One subsystem of iIA409_La_W_Cu_mxalafor_bd (mkulyashov/20ZR_CS_GSM_model_mSystems), a genome-scale metabolic model of an organism or community that the file does not name: 7 reactions and 15 genes.
The model file names no subsystems; reactions are grouped by the subsystem or pathway that their identifiers have in BiGG, VMH, KEGG or MetaCyc, so a group may be only a fragment of its pathway.

1. malate dehydrogenase, EC 1.1.1.299, 1.1.1.37
   NAD+ + (S)-malate <-> H+ + NADH + oxaloacetate  (cytosol)
   Genes: MEALZ_3220 or MEALZ_0534

2. citrate synthase, EC 2.3.3.1, 2.3.3.16, 2.3.3.3
   H2O + acetyl-CoA + oxaloacetate -> H+ + CoA + citrate  (cytosol)
   Genes: MEALZ_1360 or MEALZ_3024

3. fumarate reductase (nadh), EC 1.3.5.1
   NAD+ + succinate <-> H+ + NADH + fumarate  (cytosol)
   Genes: MEALZ_2679 and MEALZ_2680 and MEALZ_2682

4. fumarate hydratase, EC 4.2.1.2
   (S)-malate <-> H2O + fumarate  (cytosol)
   Genes: MEALZ_0281 or MEALZ_1827

5. succinyl-coa synthetase (adp-forming), EC 6.2.1.5
   ATP + CoA + succinate <-> ADP + phosphate + succinyl-CoA  (cytosol)
   Genes: MEALZ_3290 and MEALZ_3291

6. isocitrate dehydrogenase nadp, EC 1.1.1.42
   NADP+ + D-threo-isocitrate -> CO2 + NADPH + 2-oxoglutarate  (cytosol)
   Genes: MEALZ_3844

7. 2-oxogluterate dehydrogenase, EC 1.2.1.52, 1.2.4.2, 1.8.1.4
   NAD+ + CoA + 2-oxoglutarate -> NADH + CO2 + succinyl-CoA  (cytosol)
   Genes: MEALZ_1357 and MEALZ_1579 and MEALZ_1580 Closed in the default model.

Genes: MEALZ_3220, MEALZ_0534, MEALZ_2679, MEALZ_2680, MEALZ_2682, MEALZ_3290, MEALZ_3291, MEALZ_1360, MEALZ_3024, MEALZ_3844, MEALZ_0281, MEALZ_1827, MEALZ_1357, MEALZ_1579, MEALZ_1580

Subsystem: Citric Acid Cycle